Lactobacillus paracasei strain DPC2071 (Tjmoutinho/Lactobacillus): Valine, leucine and isoleucine degradation
Organism: Lacticaseibacillus paracasei
13 reactions and 5 genes.
The model file names no subsystems; reactions are grouped by the subsystem or pathway that their identifiers have in BiGG, VMH, KEGG or MetaCyc, so a group may be only a fragment of its pathway.

1. 2-methylpropanoyl-CoA:enzyme N6-(dihydrolipoyl)lysine S-(2-methylpropanoyl)transferase, EC 2.3.1.168
   Dihydrolipoamide + Isobutyryl-CoA ⇌ CoA + S-(2-Methylpropionyl)-dihydrolipoamide  (cytosol)
   Genes: 1597__SBML_DOTrSBML_DOT__peg_._1504

2. rxn07431, EC 1.2.4.4
   Lipoamide + 2-Methyl-1-hydroxypropyl-TPP ⇌ TPP + S-(2-Methylpropionyl)-dihydrolipoamide  (cytosol)
   Genes: 1597__SBML_DOTrSBML_DOT__peg_._1505 and 1597__SBML_DOTrSBML_DOT__peg_._1506

3. rxn07434, EC 1.2.4.4
   TPP + H+ + 3MOP → CO2 + 2-Methyl-1-hydroxybutyl-TPP  (cytosol)
   Genes: 1597__SBML_DOTrSBML_DOT__peg_._1505 and 1597__SBML_DOTrSBML_DOT__peg_._1506

4. rxn07435, EC 1.2.4.4
   Lipoamide + 2-Methyl-1-hydroxybutyl-TPP ⇌ TPP + S-(2-Methylbutanoyl)-dihydrolipoamide-E  (cytosol)
   Genes: 1597__SBML_DOTrSBML_DOT__peg_._1505 and 1597__SBML_DOTrSBML_DOT__peg_._1506

5. rxn07433, EC 1.2.4.4
   Lipoamide + 3-Methyl-1-hydroxybutyl-TPP ⇌ TPP + S-(3-Methylbutanoyl)-dihydrolipoamide-E  (cytosol)
   Genes: 1597__SBML_DOTrSBML_DOT__peg_._1505 and 1597__SBML_DOTrSBML_DOT__peg_._1506

6. rxn07430, EC 1.2.4.4
   TPP + H+ + 3-Methyl-2-oxobutanoate → CO2 + 2-Methyl-1-hydroxypropyl-TPP  (cytosol)
   Genes: 1597__SBML_DOTrSBML_DOT__peg_._1505 and 1597__SBML_DOTrSBML_DOT__peg_._1506

7. rxn07432, EC 1.2.4.4
   TPP + H+ + 4MOP → CO2 + 3-Methyl-1-hydroxybutyl-TPP  (cytosol)
   Genes: 1597__SBML_DOTrSBML_DOT__peg_._1505 and 1597__SBML_DOTrSBML_DOT__peg_._1506

8. 3-methylbutanoyl-CoA:enzyme N6-(dihydrolipoyl)lysine S-(3-methylbutanoyl)transferase, EC 2.3.1.168
   Dihydrolipoamide + Isovaleryl-CoA ⇌ CoA + S-(3-Methylbutanoyl)-dihydrolipoamide-E  (cytosol)
   Genes: 1597__SBML_DOTrSBML_DOT__peg_._1504

9. (S)-2-methylbutanoyl-CoA:enzyme N6-(dihydrolipoyl)lysine S-(2-methylbutanoyl)transferase, EC 2.3.1.168
   Dihydrolipoamide + 2-Methylbutyryl-CoA ⇌ CoA + S-(2-Methylbutanoyl)-dihydrolipoamide-E  (cytosol)
   Genes: 1597__SBML_DOTrSBML_DOT__peg_._1504

10. L-Isoleucine:2-oxoglutarate aminotransferase, EC 2.6.1.42
   2-Oxoglutarate + L-Isoleucine ⇌ L-Glutamate + 3MOP  (cytosol)
   Genes: 1597__SBML_DOTrSBML_DOT__peg_._2109

11. L-Valine:2-oxoglutarate aminotransferase, EC 2.6.1.42, 2.6.1.6
   2-Oxoglutarate + L-Valine ⇌ L-Glutamate + 3-Methyl-2-oxobutanoate  (cytosol)
   Genes: 1597__SBML_DOTrSBML_DOT__peg_._2109

12. L-Leucine:2-oxoglutarate aminotransferase, EC 2.6.1.42, 2.6.1.6, 2.6.1.67
   2-Oxoglutarate + L-Leucine ⇌ L-Glutamate + 4MOP  (cytosol)
   Genes: 1597__SBML_DOTrSBML_DOT__peg_._2109

13. acetyl-CoA:propanoyl-CoA 2-C-acetyltransferase, EC 2.3.1.16, 2.3.1.9
   Acetyl-CoA + Propionyl-CoA ⇌ CoA + 2-Methylacetoacetyl-CoA  (cytosol)
   Genes: 1597__SBML_DOTrSBML_DOT__peg_._1848